# Base excision repair - Mesomycoplasma hyorhinis DBS 1050
KEGG pathway mhv03410
Organism: Mesomycoplasma hyorhinis DBS 1050 (Prokaryotes > Bacteria > Mycoplasmatota > Mesomycoplasma)
Genes are placed on KEGG's reference pathway by orthology. The organism may not use every step.
Class: Genetic Information Processing > Replication and repair

Genes:
- nfo (Q453_0452): deoxyribonuclease IV [K01151; EC 3.1.21.2]
- ligA (Q453_0123): DNA ligase (NAD+) [K01972; EC 6.5.1.2]
- ung (Q453_0414): uracil-DNA glycosylase [K03648; EC 3.2.2.27]
- mutM (Q453_0747): formamidopyrimidine-DNA glycosylase [K10563; EC 3.2.2.23, 4.2.99.18]
